Transport in an organism or community that the file does not name (part 30 of 101)
Subsystem of modelKMX_HSA (edkerk/pcSecYeastSpecies), a genome-scale metabolic model of an organism or community that the file does not name. It holds 21474 reactions and 269 genes.
The model file names no subsystems; reactions are grouped by the subsystem or pathway that their identifiers have in BiGG, VMH, KEGG or MetaCyc, so a group may be only a fragment of its pathway.

- 10 H2O[endoplasmic reticulum] + KLMA_70191_OG_M1_G1M9 [endoplasmic reticulum] → 10 D-glucose[endoplasmic reticulum] + KLMA_70191_OG_M1_M9 [endoplasmic reticulum]. KLMA_70191_OG_M1_ERNG_FLIII_NG_Rot2p_complex ER Glycan trimming III, no gene assigned.
- 10 H2O[endoplasmic reticulum] + KLMA_70191_OG_M1_M9 [endoplasmic reticulum] → 10 D-mannose [endoplasmic reticulum] + KLMA_70191_OG_M1_M8 [endoplasmic reticulum]. KLMA_70191_OG_M1_ERNG_FLIV_NG_Mns1p_complex ER demanosylation I, no gene assigned.
- H2O[endoplasmic reticulum] + GTP [endoplasmic reticulum] + KLMA_70191_OG_M1_M8 [endoplasmic reticulum] → H+[endoplasmic reticulum] + GDP [endoplasmic reticulum] + phosphate [endoplasmic reticulum] + KLMA_70191_OG_M1_M8_COP_coated [endoplasmic reticulum]. KLMA_70191_OG_M1_M8_COPII_TransM_ERGL1B_sec_Sec12p_Sar1p_Sec23p_Sec24p_Bet1p_Bos1p_complex Pre budding complex forming for soluble proteins, no gene assigned.
- KLMA_70191_OG_M1_M8_COP_coated [endoplasmic reticulum] → KLMA 70191 OG M1 M8 COP coated [cytoplasm]. KLMA_70191_OG_M1_M8_COPII_common_ERGLA_Sec12p_Sar1p_Sec23p_Sec24p_Erv29p COPII formation, no gene assigned.
- H2O [cytoplasm] + GTP [cytoplasm] + KLMA 70191 OG M1 M8 COP coated [cytoplasm] → H+ [cytoplasm] + phosphate [cytoplasm] + GDP [cytoplasm] + KLMA 70191 OG M1 M8[Golgi] [Golgi]. KLMA_70191_OG_M1_M8_COPII_common_ERGLA_Ypt1p_Uso1p_bug1p_Bet3p_Bet5p_Trs20p_Trs23p_Trs31p_Trs33p COPII fusion, no gene assigned.
- 29 H2O[endoplasmic reticulum] + 29 ATP [endoplasmic reticulum] + KLMA_70191_OG_M1_M9 [endoplasmic reticulum] → 29 H+[endoplasmic reticulum] + 29 phosphate [endoplasmic reticulum] + 29 ADP [endoplasmic reticulum] + KLMA_70191_OG_M1_M9_misf [endoplasmic reticulum]. KLMA 70191 OG M1 M9 ERAD misfold sec Kar2p complex, no gene assigned.
- 10 H2O[endoplasmic reticulum] + KLMA_70191_OG_M1_M9_misf_G1 [endoplasmic reticulum] → 10 D-mannose [endoplasmic reticulum] + KLMA_70191_OG_M1_M9_misf_G2 [endoplasmic reticulum]. KLMA_70191_OG_M1_M9_ER demanosylation_s_ERAD3A_sec_Mns1p_complex, no gene assigned.
- 10 H2O[endoplasmic reticulum] + KLMA_70191_OG_M1_M9_misf_G2 [endoplasmic reticulum] → 10 D-mannose [endoplasmic reticulum] + KLMA_70191_OG_M1_M9_misf_G3 [endoplasmic reticulum]. KLMA_70191_OG_M1_M9_ERNG_FL_NG_Htm1p_Pdi1P complex ER demanosylation, no gene assigned.
- 290 H2O[endoplasmic reticulum] + 290 ATP [endoplasmic reticulum] + KLMA_70191_OG_M1_M9_misf2 [endoplasmic reticulum] → 290 H+[endoplasmic reticulum] + 290 phosphate [endoplasmic reticulum] + 290 ADP [endoplasmic reticulum] + KLMA_70191_OG_M1_M9_misfolding_acc [endoplasmic reticulum]. KLMA 70191 OG M1 M9 cycle accumulation sec acc kar2p complex, no gene assigned.
- 5 H2O[endoplasmic reticulum] + KLMA_70199_OG_M1_G3M9 [endoplasmic reticulum] → 5 D-glucose[endoplasmic reticulum] + KLMA_70199_OG_M1_G2M9 [endoplasmic reticulum]. KLMA_70199_OG_M1_ERNG_FLI_NG_Cwh41p_complex ER Glycan trimming I, no gene assigned.
- 5 H2O[endoplasmic reticulum] + KLMA_70199_OG_M1_G2M9 [endoplasmic reticulum] → 5 D-glucose[endoplasmic reticulum] + KLMA_70199_OG_M1_G1M9 [endoplasmic reticulum]. KLMA_70199_OG_M1_ERNG_FLII_NG_Rot2p_complex ER Glycan trimming II, no gene assigned.
- 5 H2O[endoplasmic reticulum] + KLMA_70199_OG_M1_G1M9 [endoplasmic reticulum] → 5 D-glucose[endoplasmic reticulum] + KLMA_70199_OG_M1_M9 [endoplasmic reticulum]. KLMA_70199_OG_M1_ERNG_FLIII_NG_Rot2p_complex ER Glycan trimming III, no gene assigned.
- 5 H2O[endoplasmic reticulum] + KLMA_70199_OG_M1_M9 [endoplasmic reticulum] → 5 D-mannose [endoplasmic reticulum] + KLMA_70199_OG_M1_M8 [endoplasmic reticulum]. KLMA_70199_OG_M1_ERNG_FLIV_NG_Mns1p_complex ER demanosylation I, no gene assigned.
- H2O[endoplasmic reticulum] + GTP [endoplasmic reticulum] + KLMA_70199_OG_M1_M8 [endoplasmic reticulum] → H+[endoplasmic reticulum] + GDP [endoplasmic reticulum] + phosphate [endoplasmic reticulum] + KLMA_70199_OG_M1_M8_COP_coated [endoplasmic reticulum]. KLMA_70199_OG_M1_M8_COPII_TransM_ERGL1B_sec_Sec12p_Sar1p_Sec23p_Sec24p_Bet1p_Bos1p_complex Pre budding complex forming for soluble proteins, no gene assigned.
- KLMA_70199_OG_M1_M8_COP_coated [endoplasmic reticulum] → KLMA 70199 OG M1 M8 COP coated [cytoplasm]. KLMA_70199_OG_M1_M8_COPII_common_ERGLA_Sec12p_Sar1p_Sec23p_Sec24p_Erv29p COPII formation, no gene assigned.
- H2O [cytoplasm] + GTP [cytoplasm] + KLMA 70199 OG M1 M8 COP coated [cytoplasm] → H+ [cytoplasm] + phosphate [cytoplasm] + GDP [cytoplasm] + KLMA 70199 OG M1 M8[Golgi] [Golgi]. KLMA_70199_OG_M1_M8_COPII_common_ERGLA_Ypt1p_Uso1p_bug1p_Bet3p_Bet5p_Trs20p_Trs23p_Trs31p_Trs33p COPII fusion, no gene assigned.
- 13 H2O[endoplasmic reticulum] + 13 ATP [endoplasmic reticulum] + KLMA_70199_OG_M1_M9 [endoplasmic reticulum] → 13 H+[endoplasmic reticulum] + 13 phosphate [endoplasmic reticulum] + 13 ADP [endoplasmic reticulum] + KLMA_70199_OG_M1_M9_misf [endoplasmic reticulum]. KLMA 70199 OG M1 M9 ERAD misfold sec Kar2p complex, no gene assigned.
- 6-O-2-O-((2-aminoethyl)phosphoryl)-alpha-D-mannosyl-(1-2)-{alpha-D-mannosyl-2-O-((2-aminoethyl)phosphoryl)-(1-2)-alpha-D-mannosyl-(1-6)-2-O-((2-aminoethyl)phosphoryl)-alpha-D-mannosyl-(1-4)-alpha-D-glucosaminyl}-O-acyl-1-phosphatidyl-1D-myo-inositol [endoplasmic reticulum] + KLMA_40539 [endoplasmic reticulum] → H2O[endoplasmic reticulum] + KLMA_40539_GPI_G1 [endoplasmic reticulum]. KLMA_40539_GPI_the luminal part of the protein is attached to a GPI anchor via a phosphoethanolaminethe luminal part of the protein is attached to a GPI anchor via a phosphoethanolamine_GPIR_complex, no gene assigned.
- KLMA_40539_GPI_G1 [endoplasmic reticulum] → palmitate [endoplasmic reticulum membrane] + KLMA_40539_GPI_G2 [endoplasmic reticulum]. KLMA_40539_GPI_removes the acyl chain from the inositol_Bst1p, no gene assigned.
- 5 H2O[endoplasmic reticulum] + KLMA_70199_OG_M1_M9_misf_G1 [endoplasmic reticulum] → 5 D-mannose [endoplasmic reticulum] + KLMA_70199_OG_M1_M9_misf_G2 [endoplasmic reticulum]. KLMA_70199_OG_M1_M9_ER demanosylation_s_ERAD3A_sec_Mns1p_complex, no gene assigned.
- 5 H2O[endoplasmic reticulum] + KLMA_70199_OG_M1_M9_misf_G2 [endoplasmic reticulum] → 5 D-mannose [endoplasmic reticulum] + KLMA_70199_OG_M1_M9_misf_G3 [endoplasmic reticulum]. KLMA_70199_OG_M1_M9_ERNG_FL_NG_Htm1p_Pdi1P complex ER demanosylation, no gene assigned.
- 130 H2O[endoplasmic reticulum] + 130 ATP [endoplasmic reticulum] + KLMA_70199_OG_M1_M9_misf2 [endoplasmic reticulum] → 130 H+[endoplasmic reticulum] + 130 phosphate [endoplasmic reticulum] + 130 ADP [endoplasmic reticulum] + KLMA_70199_OG_M1_M9_misfolding_acc [endoplasmic reticulum]. KLMA 70199 OG M1 M9 cycle accumulation sec acc kar2p complex, no gene assigned.
- H2O[endoplasmic reticulum] + KLMA_70202_G3M9 [endoplasmic reticulum] → D-glucose[endoplasmic reticulum] + KLMA_70202_G2M9 [endoplasmic reticulum]. KLMA_70202_ERNG_FLI_NG_Cwh41p_complex ER Glycan trimming I, no gene assigned.
- H2O[endoplasmic reticulum] + KLMA_70202_G2M9 [endoplasmic reticulum] → D-glucose[endoplasmic reticulum] + KLMA_70202_G1M9 [endoplasmic reticulum]. KLMA_70202_ERNG_FLII_NG_Rot2p_complex ER Glycan trimming II, no gene assigned.
- H2O[endoplasmic reticulum] + KLMA_70202_G1M9 [endoplasmic reticulum] → D-glucose[endoplasmic reticulum] + KLMA_70202_M9 [endoplasmic reticulum]. KLMA_70202_ERNG_FLIII_NG_Rot2p_complex ER Glycan trimming III, no gene assigned.
- H2O[endoplasmic reticulum] + KLMA_70202_M9 [endoplasmic reticulum] → D-mannose [endoplasmic reticulum] + KLMA_70202_M8 [endoplasmic reticulum]. KLMA_70202_ERNG_FLIV_NG_Mns1p_complex ER demanosylation I, no gene assigned.
- H2O[endoplasmic reticulum] + GTP [endoplasmic reticulum] + KLMA_70202_M8 [endoplasmic reticulum] → H+[endoplasmic reticulum] + GDP [endoplasmic reticulum] + phosphate [endoplasmic reticulum] + KLMA_70202_M8_COP_coated [endoplasmic reticulum]. KLMA_70202_M8_COPII_TransM_ERGL1B_sec_Sec12p_Sar1p_Sec23p_Sec24p_Bet1p_Bos1p_complex Pre budding complex forming for soluble proteins, no gene assigned.
- KLMA_70202_M8_COP_coated [endoplasmic reticulum] → KLMA 70202 M8 COP coated [cytoplasm]. KLMA_70202_M8_COPII_common_ERGLA_Sec12p_Sar1p_Sec23p_Sec24p_Erv29p COPII formation, no gene assigned.
- H2O [cytoplasm] + GTP [cytoplasm] + KLMA 70202 M8 COP coated [cytoplasm] → H+ [cytoplasm] + phosphate [cytoplasm] + GDP [cytoplasm] + KLMA 70202 M8[Golgi] [Golgi]. KLMA_70202_M8_COPII_common_ERGLA_Ypt1p_Uso1p_bug1p_Bet3p_Bet5p_Trs20p_Trs23p_Trs31p_Trs33p COPII fusion, no gene assigned.
- 5 H2O[endoplasmic reticulum] + 5 ATP [endoplasmic reticulum] + KLMA_70202_M9 [endoplasmic reticulum] → 5 H+[endoplasmic reticulum] + 5 phosphate [endoplasmic reticulum] + 5 ADP [endoplasmic reticulum] + KLMA_70202_M9_misf [endoplasmic reticulum]. KLMA 70202 M9 ERAD misfold sec Kar2p complex, no gene assigned.
- H2O[endoplasmic reticulum] + KLMA_70202_M9_misf_G1 [endoplasmic reticulum] → D-mannose [endoplasmic reticulum] + KLMA_70202_M9_misf_G2 [endoplasmic reticulum]. KLMA_70202_M9_ER demanosylation_s_ERAD3A_sec_Mns1p_complex, no gene assigned.
- H2O[endoplasmic reticulum] + KLMA_70202_M9_misf_G2 [endoplasmic reticulum] → D-mannose [endoplasmic reticulum] + KLMA_70202_M9_misf_G3 [endoplasmic reticulum]. KLMA_70202_M9_ERNG_FL_NG_Htm1p_Pdi1P complex ER demanosylation, no gene assigned.
- 50 H2O[endoplasmic reticulum] + 50 ATP [endoplasmic reticulum] + KLMA_70202_M9_misf2 [endoplasmic reticulum] → 50 H+[endoplasmic reticulum] + 50 phosphate [endoplasmic reticulum] + 50 ADP [endoplasmic reticulum] + KLMA_70202_M9_misfolding_acc [endoplasmic reticulum]. KLMA 70202 M9 cycle accumulation sec acc kar2p complex, no gene assigned.
- 14 H2O[endoplasmic reticulum] + 14 ATP [endoplasmic reticulum] + KLMA_70214 [endoplasmic reticulum] → 14 H+[endoplasmic reticulum] + 14 phosphate [endoplasmic reticulum] + 14 ADP [endoplasmic reticulum] + KLMA_70214_misf [endoplasmic reticulum]. KLMA 70214 ERAD misfold sec Kar2p complex, no gene assigned.
- 140 H2O[endoplasmic reticulum] + 140 ATP [endoplasmic reticulum] + KLMA_70214_misf2 [endoplasmic reticulum] → 140 H+[endoplasmic reticulum] + 140 phosphate [endoplasmic reticulum] + 140 ADP [endoplasmic reticulum] + KLMA_70214_misfolding_acc [endoplasmic reticulum]. KLMA 70214 cycle accumulation sec acc kar2p complex, no gene assigned.
- H2O[endoplasmic reticulum] + GTP [endoplasmic reticulum] + KLMA_70214 [endoplasmic reticulum] → H+[endoplasmic reticulum] + GDP [endoplasmic reticulum] + phosphate [endoplasmic reticulum] + KLMA_70214_COP_coated [endoplasmic reticulum]. KLMA_70214_COPII_TransM_ERGL1B_sec_Sec12p_Sar1p_Sec23p_Sec24p_Bet1p_Bos1p_complex Pre budding complex forming for soluble proteins, no gene assigned.
- KLMA_70214_COP_coated [endoplasmic reticulum] → KLMA 70214 COP coated [cytoplasm]. KLMA_70214_COPII_common_ERGLA_Sec12p_Sar1p_Sec23p_Sec24p_Erv29p COPII formation, no gene assigned.
- H2O [cytoplasm] + GTP [cytoplasm] + KLMA 70214 COP coated [cytoplasm] → H+ [cytoplasm] + phosphate [cytoplasm] + GDP [cytoplasm] + KLMA_70214[Golgi] [Golgi]. KLMA_70214_COPII_common_ERGLA_Ypt1p_Uso1p_bug1p_Bet3p_Bet5p_Trs20p_Trs23p_Trs31p_Trs33p COPII fusion, no gene assigned.
- 4 H2O[endoplasmic reticulum] + 4 ATP [endoplasmic reticulum] + KLMA_70216_OG_M1 [endoplasmic reticulum] → 4 H+[endoplasmic reticulum] + 4 phosphate [endoplasmic reticulum] + 4 ADP [endoplasmic reticulum] + KLMA_70216_OG_M1_misf [endoplasmic reticulum]. KLMA 70216 OG M1 ERAD misfold sec Kar2p complex, no gene assigned.
- 40 H2O[endoplasmic reticulum] + 40 ATP [endoplasmic reticulum] + KLMA_70216_OG_M1_misf2 [endoplasmic reticulum] → 40 H+[endoplasmic reticulum] + 40 phosphate [endoplasmic reticulum] + 40 ADP [endoplasmic reticulum] + KLMA_70216_OG_M1_misfolding_acc [endoplasmic reticulum]. KLMA 70216 OG M1 cycle accumulation sec acc kar2p complex, no gene assigned.
- H2O[endoplasmic reticulum] + GTP [endoplasmic reticulum] + KLMA_70216_OG_M1 [endoplasmic reticulum] → H+[endoplasmic reticulum] + GDP [endoplasmic reticulum] + phosphate [endoplasmic reticulum] + KLMA_70216_OG_M1_COP_coated [endoplasmic reticulum]. KLMA_70216_OG_M1_COPII_TransM_ERGL1B_sec_Sec12p_Sar1p_Sec23p_Sec24p_Bet1p_Bos1p_complex Pre budding complex forming for soluble proteins, no gene assigned.
- KLMA_70216_OG_M1_COP_coated [endoplasmic reticulum] → KLMA 70216 OG M1 COP coated [cytoplasm]. KLMA_70216_OG_M1_COPII_common_ERGLA_Sec12p_Sar1p_Sec23p_Sec24p_Erv29p COPII formation, no gene assigned.
- H2O [cytoplasm] + GTP [cytoplasm] + KLMA 70216 OG M1 COP coated [cytoplasm] → H+ [cytoplasm] + phosphate [cytoplasm] + GDP [cytoplasm] + KLMA 70216 OG M1[Golgi] [Golgi]. KLMA_70216_OG_M1_COPII_common_ERGLA_Ypt1p_Uso1p_bug1p_Bet3p_Bet5p_Trs20p_Trs23p_Trs31p_Trs33p COPII fusion, no gene assigned.
- H2O[endoplasmic reticulum] + KLMA_70218_GPI_G2 [endoplasmic reticulum] → oleate [endoplasmic reticulum] + KLMA_70218_GPI_G3 [endoplasmic reticulum]. KLMA_70218_GPI_removal of the unsaturated acyl chain at the sn-2 position of diacylglycerol to form lyso-GPI_Per1p, no gene assigned.
- H2O[endoplasmic reticulum] + KLMA_70218_GPI_G6_misf_G3 [endoplasmic reticulum] → 6-O-2-O-alpha-D-mannosyl-(1-2)-{alpha-D-mannosyl-2-O-((2-aminoethyl)phosphoryl)-(1-2)-alpha-D-mannosyl-(1-6)-2-O-((2-aminoethyl)phosphoryl)-alpha-D-mannosyl-(1-4)-alpha-D-glucosaminyl}-O-inositol-P-ceramide C (C26) [endoplasmic reticulum] + KLMA_70218_GPI_G6_misf_G4 [endoplasmic reticulum]. KLMA 70218 GPI G6 GPImisfoldII, no gene assigned.
- 70 H2O[endoplasmic reticulum] + 70 ATP [endoplasmic reticulum] + KLMA_70218_GPI_G6_misf2 [endoplasmic reticulum] → 70 H+[endoplasmic reticulum] + 70 phosphate [endoplasmic reticulum] + 70 ADP [endoplasmic reticulum] + KLMA_70218_GPI_G6_misfolding_acc [endoplasmic reticulum]. KLMA 70218 GPI G6 cycle accumulation sec acc kar2p complex, no gene assigned.
- 2 H2O[endoplasmic reticulum] + KLMA_70223_G3M9 [endoplasmic reticulum] → 2 D-glucose[endoplasmic reticulum] + KLMA_70223_G2M9 [endoplasmic reticulum]. KLMA_70223_ERNG_FLI_NG_Cwh41p_complex ER Glycan trimming I, no gene assigned.
- 2 H2O[endoplasmic reticulum] + KLMA_70223_G2M9 [endoplasmic reticulum] → 2 D-glucose[endoplasmic reticulum] + KLMA_70223_G1M9 [endoplasmic reticulum]. KLMA_70223_ERNG_FLII_NG_Rot2p_complex ER Glycan trimming II, no gene assigned.
- 2 H2O[endoplasmic reticulum] + KLMA_70223_G1M9 [endoplasmic reticulum] → 2 D-glucose[endoplasmic reticulum] + KLMA_70223_M9 [endoplasmic reticulum]. KLMA_70223_ERNG_FLIII_NG_Rot2p_complex ER Glycan trimming III, no gene assigned.
- 2 H2O[endoplasmic reticulum] + KLMA_70223_M9 [endoplasmic reticulum] → 2 D-mannose [endoplasmic reticulum] + KLMA_70223_M8 [endoplasmic reticulum]. KLMA_70223_ERNG_FLIV_NG_Mns1p_complex ER demanosylation I, no gene assigned.
- H2O[endoplasmic reticulum] + GTP [endoplasmic reticulum] + KLMA_70223_M8 [endoplasmic reticulum] → H+[endoplasmic reticulum] + GDP [endoplasmic reticulum] + phosphate [endoplasmic reticulum] + KLMA_70223_M8_COP_coated [endoplasmic reticulum]. KLMA_70223_M8_COPII_TransM_ERGL1B_sec_Sec12p_Sar1p_Sec23p_Sec24p_Bet1p_Bos1p_complex Pre budding complex forming for soluble proteins, no gene assigned.
- KLMA_70223_M8_COP_coated [endoplasmic reticulum] → KLMA 70223 M8 COP coated [cytoplasm]. KLMA_70223_M8_COPII_common_ERGLA_Sec12p_Sar1p_Sec23p_Sec24p_Erv29p COPII formation, no gene assigned.
- H2O [cytoplasm] + GTP [cytoplasm] + KLMA 70223 M8 COP coated [cytoplasm] → H+ [cytoplasm] + phosphate [cytoplasm] + GDP [cytoplasm] + KLMA 70223 M8[Golgi] [Golgi]. KLMA_70223_M8_COPII_common_ERGLA_Ypt1p_Uso1p_bug1p_Bet3p_Bet5p_Trs20p_Trs23p_Trs31p_Trs33p COPII fusion, no gene assigned.
- 8 H2O[endoplasmic reticulum] + 8 ATP [endoplasmic reticulum] + KLMA_70223_M9 [endoplasmic reticulum] → 8 H+[endoplasmic reticulum] + 8 phosphate [endoplasmic reticulum] + 8 ADP [endoplasmic reticulum] + KLMA_70223_M9_misf [endoplasmic reticulum]. KLMA 70223 M9 ERAD misfold sec Kar2p complex, no gene assigned.
- 2 H2O[endoplasmic reticulum] + KLMA_70223_M9_misf_G1 [endoplasmic reticulum] → 2 D-mannose [endoplasmic reticulum] + KLMA_70223_M9_misf_G2 [endoplasmic reticulum]. KLMA_70223_M9_ER demanosylation_s_ERAD3A_sec_Mns1p_complex, no gene assigned.
- 2 H2O[endoplasmic reticulum] + KLMA_70223_M9_misf_G2 [endoplasmic reticulum] → 2 D-mannose [endoplasmic reticulum] + KLMA_70223_M9_misf_G3 [endoplasmic reticulum]. KLMA_70223_M9_ERNG_FL_NG_Htm1p_Pdi1P complex ER demanosylation, no gene assigned.
- 80 H2O[endoplasmic reticulum] + 80 ATP [endoplasmic reticulum] + KLMA_70223_M9_misf2 [endoplasmic reticulum] → 80 H+[endoplasmic reticulum] + 80 phosphate [endoplasmic reticulum] + 80 ADP [endoplasmic reticulum] + KLMA_70223_M9_misfolding_acc [endoplasmic reticulum]. KLMA 70223 M9 cycle accumulation sec acc kar2p complex, no gene assigned.
- 14 H2O[endoplasmic reticulum] + 14 ATP [endoplasmic reticulum] + KLMA_70251_OG_M1 [endoplasmic reticulum] → 14 H+[endoplasmic reticulum] + 14 phosphate [endoplasmic reticulum] + 14 ADP [endoplasmic reticulum] + KLMA_70251_OG_M1_misf [endoplasmic reticulum]. KLMA 70251 OG M1 ERAD misfold sec Kar2p complex, no gene assigned.
- 140 H2O[endoplasmic reticulum] + 140 ATP [endoplasmic reticulum] + KLMA_70251_OG_M1_misf2 [endoplasmic reticulum] → 140 H+[endoplasmic reticulum] + 140 phosphate [endoplasmic reticulum] + 140 ADP [endoplasmic reticulum] + KLMA_70251_OG_M1_misfolding_acc [endoplasmic reticulum]. KLMA 70251 OG M1 cycle accumulation sec acc kar2p complex, no gene assigned.
- H2O[endoplasmic reticulum] + GTP [endoplasmic reticulum] + KLMA_70251_OG_M1 [endoplasmic reticulum] → H+[endoplasmic reticulum] + GDP [endoplasmic reticulum] + phosphate [endoplasmic reticulum] + KLMA_70251_OG_M1_COP_coated [endoplasmic reticulum]. KLMA_70251_OG_M1_COPII_TransM_ERGL1B_sec_Sec12p_Sar1p_Sec23p_Sec24p_Bet1p_Bos1p_complex Pre budding complex forming for soluble proteins, no gene assigned.
- KLMA_70251_OG_M1_COP_coated [endoplasmic reticulum] → KLMA 70251 OG M1 COP coated [cytoplasm]. KLMA_70251_OG_M1_COPII_common_ERGLA_Sec12p_Sar1p_Sec23p_Sec24p_Erv29p COPII formation, no gene assigned.
- H2O [cytoplasm] + GTP [cytoplasm] + KLMA 70251 OG M1 COP coated [cytoplasm] → H+ [cytoplasm] + phosphate [cytoplasm] + GDP [cytoplasm] + KLMA 70251 OG M1[Golgi] [Golgi]. KLMA_70251_OG_M1_COPII_common_ERGLA_Ypt1p_Uso1p_bug1p_Bet3p_Bet5p_Trs20p_Trs23p_Trs31p_Trs33p COPII fusion, no gene assigned.
- 3 H2O[endoplasmic reticulum] + KLMA_70262_G3M9 [endoplasmic reticulum] → 3 D-glucose[endoplasmic reticulum] + KLMA_70262_G2M9 [endoplasmic reticulum]. KLMA_70262_ERNG_FLI_NG_Cwh41p_complex ER Glycan trimming I, no gene assigned.
- 3 H2O[endoplasmic reticulum] + KLMA_70262_G2M9 [endoplasmic reticulum] → 3 D-glucose[endoplasmic reticulum] + KLMA_70262_G1M9 [endoplasmic reticulum]. KLMA_70262_ERNG_FLII_NG_Rot2p_complex ER Glycan trimming II, no gene assigned.
- 3 H2O[endoplasmic reticulum] + KLMA_70262_G1M9 [endoplasmic reticulum] → 3 D-glucose[endoplasmic reticulum] + KLMA_70262_M9 [endoplasmic reticulum]. KLMA_70262_ERNG_FLIII_NG_Rot2p_complex ER Glycan trimming III, no gene assigned.
- 3 H2O[endoplasmic reticulum] + KLMA_70262_M9 [endoplasmic reticulum] → 3 D-mannose [endoplasmic reticulum] + KLMA_70262_M8 [endoplasmic reticulum]. KLMA_70262_ERNG_FLIV_NG_Mns1p_complex ER demanosylation I, no gene assigned.
- H2O[endoplasmic reticulum] + GTP [endoplasmic reticulum] + KLMA_70262_M8 [endoplasmic reticulum] → H+[endoplasmic reticulum] + GDP [endoplasmic reticulum] + phosphate [endoplasmic reticulum] + KLMA_70262_M8_COP_coated [endoplasmic reticulum]. KLMA_70262_M8_COPII_TransM_ERGL1B_sec_Sec12p_Sar1p_Sec23p_Sec24p_Bet1p_Bos1p_complex Pre budding complex forming for soluble proteins, no gene assigned.
- KLMA_70262_M8_COP_coated [endoplasmic reticulum] → KLMA 70262 M8 COP coated [cytoplasm]. KLMA_70262_M8_COPII_common_ERGLA_Sec12p_Sar1p_Sec23p_Sec24p_Erv29p COPII formation, no gene assigned.
- H2O [cytoplasm] + GTP [cytoplasm] + KLMA 70262 M8 COP coated [cytoplasm] → H+ [cytoplasm] + phosphate [cytoplasm] + GDP [cytoplasm] + KLMA 70262 M8[Golgi] [Golgi]. KLMA_70262_M8_COPII_common_ERGLA_Ypt1p_Uso1p_bug1p_Bet3p_Bet5p_Trs20p_Trs23p_Trs31p_Trs33p COPII fusion, no gene assigned.
- 8 H2O[endoplasmic reticulum] + 8 ATP [endoplasmic reticulum] + KLMA_70262_M9 [endoplasmic reticulum] → 8 H+[endoplasmic reticulum] + 8 phosphate [endoplasmic reticulum] + 8 ADP [endoplasmic reticulum] + KLMA_70262_M9_misf [endoplasmic reticulum]. KLMA 70262 M9 ERAD misfold sec Kar2p complex, no gene assigned.
- 3 H2O[endoplasmic reticulum] + KLMA_70262_M9_misf_G1 [endoplasmic reticulum] → 3 D-mannose [endoplasmic reticulum] + KLMA_70262_M9_misf_G2 [endoplasmic reticulum]. KLMA_70262_M9_ER demanosylation_s_ERAD3A_sec_Mns1p_complex, no gene assigned.
- 3 H2O[endoplasmic reticulum] + KLMA_70262_M9_misf_G2 [endoplasmic reticulum] → 3 D-mannose [endoplasmic reticulum] + KLMA_70262_M9_misf_G3 [endoplasmic reticulum]. KLMA_70262_M9_ERNG_FL_NG_Htm1p_Pdi1P complex ER demanosylation, no gene assigned.
- 80 H2O[endoplasmic reticulum] + 80 ATP [endoplasmic reticulum] + KLMA_70262_M9_misf2 [endoplasmic reticulum] → 80 H+[endoplasmic reticulum] + 80 phosphate [endoplasmic reticulum] + 80 ADP [endoplasmic reticulum] + KLMA_70262_M9_misfolding_acc [endoplasmic reticulum]. KLMA 70262 M9 cycle accumulation sec acc kar2p complex, no gene assigned.
- 3 H2O[endoplasmic reticulum] + KLMA_70289_G3M9 [endoplasmic reticulum] → 3 D-glucose[endoplasmic reticulum] + KLMA_70289_G2M9 [endoplasmic reticulum]. KLMA_70289_ERNG_FLI_NG_Cwh41p_complex ER Glycan trimming I, no gene assigned.
- 3 H2O[endoplasmic reticulum] + KLMA_70289_G2M9 [endoplasmic reticulum] → 3 D-glucose[endoplasmic reticulum] + KLMA_70289_G1M9 [endoplasmic reticulum]. KLMA_70289_ERNG_FLII_NG_Rot2p_complex ER Glycan trimming II, no gene assigned.
- 3 H2O[endoplasmic reticulum] + KLMA_70289_G1M9 [endoplasmic reticulum] → 3 D-glucose[endoplasmic reticulum] + KLMA_70289_M9 [endoplasmic reticulum]. KLMA_70289_ERNG_FLIII_NG_Rot2p_complex ER Glycan trimming III, no gene assigned.
- 3 H2O[endoplasmic reticulum] + KLMA_70289_M9 [endoplasmic reticulum] → 3 D-mannose [endoplasmic reticulum] + KLMA_70289_M8 [endoplasmic reticulum]. KLMA_70289_ERNG_FLIV_NG_Mns1p_complex ER demanosylation I, no gene assigned.
- H2O[endoplasmic reticulum] + GTP [endoplasmic reticulum] + KLMA_70289_M8 [endoplasmic reticulum] → H+[endoplasmic reticulum] + GDP [endoplasmic reticulum] + phosphate [endoplasmic reticulum] + KLMA_70289_M8_COP_coated [endoplasmic reticulum]. KLMA_70289_M8_COPII_TransM_ERGL1B_sec_Sec12p_Sar1p_Sec23p_Sec24p_Bet1p_Bos1p_complex Pre budding complex forming for soluble proteins, no gene assigned.
- KLMA_70289_M8_COP_coated [endoplasmic reticulum] → KLMA 70289 M8 COP coated [cytoplasm]. KLMA_70289_M8_COPII_common_ERGLA_Sec12p_Sar1p_Sec23p_Sec24p_Erv29p COPII formation, no gene assigned.
- H2O [cytoplasm] + GTP [cytoplasm] + KLMA 70289 M8 COP coated [cytoplasm] → H+ [cytoplasm] + phosphate [cytoplasm] + GDP [cytoplasm] + KLMA 70289 M8[Golgi] [Golgi]. KLMA_70289_M8_COPII_common_ERGLA_Ypt1p_Uso1p_bug1p_Bet3p_Bet5p_Trs20p_Trs23p_Trs31p_Trs33p COPII fusion, no gene assigned.
- 11 H2O[endoplasmic reticulum] + 11 ATP [endoplasmic reticulum] + KLMA_70289_M9 [endoplasmic reticulum] → 11 H+[endoplasmic reticulum] + 11 phosphate [endoplasmic reticulum] + 11 ADP [endoplasmic reticulum] + KLMA_70289_M9_misf [endoplasmic reticulum]. KLMA 70289 M9 ERAD misfold sec Kar2p complex, no gene assigned.
- 3 H2O[endoplasmic reticulum] + KLMA_70289_M9_misf_G1 [endoplasmic reticulum] → 3 D-mannose [endoplasmic reticulum] + KLMA_70289_M9_misf_G2 [endoplasmic reticulum]. KLMA_70289_M9_ER demanosylation_s_ERAD3A_sec_Mns1p_complex, no gene assigned.
- 3 H2O[endoplasmic reticulum] + KLMA_70289_M9_misf_G2 [endoplasmic reticulum] → 3 D-mannose [endoplasmic reticulum] + KLMA_70289_M9_misf_G3 [endoplasmic reticulum]. KLMA_70289_M9_ERNG_FL_NG_Htm1p_Pdi1P complex ER demanosylation, no gene assigned.
- 6-O-2-O-((2-aminoethyl)phosphoryl)-alpha-D-mannosyl-(1-2)-{alpha-D-mannosyl-2-O-((2-aminoethyl)phosphoryl)-(1-2)-alpha-D-mannosyl-(1-6)-2-O-((2-aminoethyl)phosphoryl)-alpha-D-mannosyl-(1-4)-alpha-D-glucosaminyl}-O-acyl-1-phosphatidyl-1D-myo-inositol [endoplasmic reticulum] + KLMA_50637 [endoplasmic reticulum] → H2O[endoplasmic reticulum] + KLMA_50637_GPI_G1 [endoplasmic reticulum]. KLMA_50637_GPI_the luminal part of the protein is attached to a GPI anchor via a phosphoethanolaminethe luminal part of the protein is attached to a GPI anchor via a phosphoethanolamine_GPIR_complex, no gene assigned.
- KLMA_50637_GPI_G1 [endoplasmic reticulum] → palmitate [endoplasmic reticulum membrane] + KLMA_50637_GPI_G2 [endoplasmic reticulum]. KLMA_50637_GPI_removes the acyl chain from the inositol_Bst1p, no gene assigned.
- 110 H2O[endoplasmic reticulum] + 110 ATP [endoplasmic reticulum] + KLMA_70289_M9_misf2 [endoplasmic reticulum] → 110 H+[endoplasmic reticulum] + 110 phosphate [endoplasmic reticulum] + 110 ADP [endoplasmic reticulum] + KLMA_70289_M9_misfolding_acc [endoplasmic reticulum]. KLMA 70289 M9 cycle accumulation sec acc kar2p complex, no gene assigned.
- H2O[endoplasmic reticulum] + KLMA_70295_G3M9 [endoplasmic reticulum] → D-glucose[endoplasmic reticulum] + KLMA_70295_G2M9 [endoplasmic reticulum]. KLMA_70295_ERNG_FLI_NG_Cwh41p_complex ER Glycan trimming I, no gene assigned.
- H2O[endoplasmic reticulum] + KLMA_70295_G2M9 [endoplasmic reticulum] → D-glucose[endoplasmic reticulum] + KLMA_70295_G1M9 [endoplasmic reticulum]. KLMA_70295_ERNG_FLII_NG_Rot2p_complex ER Glycan trimming II, no gene assigned.
- H2O[endoplasmic reticulum] + KLMA_70295_G1M9 [endoplasmic reticulum] → D-glucose[endoplasmic reticulum] + KLMA_70295_M9 [endoplasmic reticulum]. KLMA_70295_ERNG_FLIII_NG_Rot2p_complex ER Glycan trimming III, no gene assigned.
- H2O[endoplasmic reticulum] + KLMA_70295_M9 [endoplasmic reticulum] → D-mannose [endoplasmic reticulum] + KLMA_70295_M8 [endoplasmic reticulum]. KLMA_70295_ERNG_FLIV_NG_Mns1p_complex ER demanosylation I, no gene assigned.
- H2O[endoplasmic reticulum] + GTP [endoplasmic reticulum] + KLMA_70295_M8 [endoplasmic reticulum] → H+[endoplasmic reticulum] + GDP [endoplasmic reticulum] + phosphate [endoplasmic reticulum] + KLMA_70295_M8_COP_coated [endoplasmic reticulum]. KLMA_70295_M8_COPII_TransM_ERGL1B_sec_Sec12p_Sar1p_Sec23p_Sec24p_Bet1p_Bos1p_complex Pre budding complex forming for soluble proteins, no gene assigned.
- KLMA_70295_M8_COP_coated [endoplasmic reticulum] → KLMA 70295 M8 COP coated [cytoplasm]. KLMA_70295_M8_COPII_common_ERGLA_Sec12p_Sar1p_Sec23p_Sec24p_Erv29p COPII formation, no gene assigned.
- H2O [cytoplasm] + GTP [cytoplasm] + KLMA 70295 M8 COP coated [cytoplasm] → H+ [cytoplasm] + phosphate [cytoplasm] + GDP [cytoplasm] + KLMA 70295 M8[Golgi] [Golgi]. KLMA_70295_M8_COPII_common_ERGLA_Ypt1p_Uso1p_bug1p_Bet3p_Bet5p_Trs20p_Trs23p_Trs31p_Trs33p COPII fusion, no gene assigned.
- H2O[endoplasmic reticulum] + ATP [endoplasmic reticulum] + KLMA_70295_M9 [endoplasmic reticulum] → H+[endoplasmic reticulum] + phosphate [endoplasmic reticulum] + ADP [endoplasmic reticulum] + KLMA_70295_M9_misf [endoplasmic reticulum]. KLMA 70295 M9 ERAD misfold sec Kar2p complex, no gene assigned.
- H2O[endoplasmic reticulum] + KLMA_70295_M9_misf_G1 [endoplasmic reticulum] → D-mannose [endoplasmic reticulum] + KLMA_70295_M9_misf_G2 [endoplasmic reticulum]. KLMA_70295_M9_ER demanosylation_s_ERAD3A_sec_Mns1p_complex, no gene assigned.
- H2O[endoplasmic reticulum] + KLMA_70295_M9_misf_G2 [endoplasmic reticulum] → D-mannose [endoplasmic reticulum] + KLMA_70295_M9_misf_G3 [endoplasmic reticulum]. KLMA_70295_M9_ERNG_FL_NG_Htm1p_Pdi1P complex ER demanosylation, no gene assigned.
- 10 H2O[endoplasmic reticulum] + 10 ATP [endoplasmic reticulum] + KLMA_70295_M9_misf2 [endoplasmic reticulum] → 10 H+[endoplasmic reticulum] + 10 phosphate [endoplasmic reticulum] + 10 ADP [endoplasmic reticulum] + KLMA_70295_M9_misfolding_acc [endoplasmic reticulum]. KLMA 70295 M9 cycle accumulation sec acc kar2p complex, no gene assigned.
- 9 H2O[endoplasmic reticulum] + 9 ATP [endoplasmic reticulum] + KLMA_70301 [endoplasmic reticulum] → 9 H+[endoplasmic reticulum] + 9 phosphate [endoplasmic reticulum] + 9 ADP [endoplasmic reticulum] + KLMA_70301_misf [endoplasmic reticulum]. KLMA 70301 ERAD misfold sec Kar2p complex, no gene assigned.
- 90 H2O[endoplasmic reticulum] + 90 ATP [endoplasmic reticulum] + KLMA_70301_misf2 [endoplasmic reticulum] → 90 H+[endoplasmic reticulum] + 90 phosphate [endoplasmic reticulum] + 90 ADP [endoplasmic reticulum] + KLMA_70301_misfolding_acc [endoplasmic reticulum]. KLMA 70301 cycle accumulation sec acc kar2p complex, no gene assigned.
- H2O[endoplasmic reticulum] + GTP [endoplasmic reticulum] + KLMA_70301 [endoplasmic reticulum] → H+[endoplasmic reticulum] + GDP [endoplasmic reticulum] + phosphate [endoplasmic reticulum] + KLMA_70301_COP_coated [endoplasmic reticulum]. KLMA_70301_COPII_TransM_ERGL1B_sec_Sec12p_Sar1p_Sec23p_Sec24p_Bet1p_Bos1p_complex Pre budding complex forming for soluble proteins, no gene assigned.
- KLMA_70301_COP_coated [endoplasmic reticulum] → KLMA 70301 COP coated [cytoplasm]. KLMA_70301_COPII_common_ERGLA_Sec12p_Sar1p_Sec23p_Sec24p_Erv29p COPII formation, no gene assigned.
- H2O [cytoplasm] + GTP [cytoplasm] + KLMA 70301 COP coated [cytoplasm] → H+ [cytoplasm] + phosphate [cytoplasm] + GDP [cytoplasm] + KLMA_70301[Golgi] [Golgi]. KLMA_70301_COPII_common_ERGLA_Ypt1p_Uso1p_bug1p_Bet3p_Bet5p_Trs20p_Trs23p_Trs31p_Trs33p COPII fusion, no gene assigned.
- 3 H2O[endoplasmic reticulum] + KLMA_70313_OG_M1_G3M9 [endoplasmic reticulum] → 3 D-glucose[endoplasmic reticulum] + KLMA_70313_OG_M1_G2M9 [endoplasmic reticulum]. KLMA_70313_OG_M1_ERNG_FLI_NG_Cwh41p_complex ER Glycan trimming I, no gene assigned.
- 3 H2O[endoplasmic reticulum] + KLMA_70313_OG_M1_G2M9 [endoplasmic reticulum] → 3 D-glucose[endoplasmic reticulum] + KLMA_70313_OG_M1_G1M9 [endoplasmic reticulum]. KLMA_70313_OG_M1_ERNG_FLII_NG_Rot2p_complex ER Glycan trimming II, no gene assigned.
- 3 H2O[endoplasmic reticulum] + KLMA_70313_OG_M1_G1M9 [endoplasmic reticulum] → 3 D-glucose[endoplasmic reticulum] + KLMA_70313_OG_M1_M9 [endoplasmic reticulum]. KLMA_70313_OG_M1_ERNG_FLIII_NG_Rot2p_complex ER Glycan trimming III, no gene assigned.
- 3 H2O[endoplasmic reticulum] + KLMA_70313_OG_M1_M9 [endoplasmic reticulum] → 3 D-mannose [endoplasmic reticulum] + KLMA_70313_OG_M1_M8 [endoplasmic reticulum]. KLMA_70313_OG_M1_ERNG_FLIV_NG_Mns1p_complex ER demanosylation I, no gene assigned.
- H2O[endoplasmic reticulum] + GTP [endoplasmic reticulum] + KLMA_70313_OG_M1_M8 [endoplasmic reticulum] → H+[endoplasmic reticulum] + GDP [endoplasmic reticulum] + phosphate [endoplasmic reticulum] + KLMA_70313_OG_M1_M8_COP_coated [endoplasmic reticulum]. KLMA_70313_OG_M1_M8_s_COPII_normal_ERGL1A_sec_Sec12p_Sar1p_Sec23p_Sec24p_Erv29p_Bet1p_Bos1p_complex Pre budding complex forming for soluble proteins, no gene assigned.
- KLMA_70313_OG_M1_M8_COP_coated [endoplasmic reticulum] → KLMA 70313 OG M1 M8 COP coated [cytoplasm]. KLMA_70313_OG_M1_M8_COPII_common_ERGLA_Sec12p_Sar1p_Sec23p_Sec24p_Erv29p COPII formation, no gene assigned.
- H2O [cytoplasm] + GTP [cytoplasm] + KLMA 70313 OG M1 M8 COP coated [cytoplasm] → H+ [cytoplasm] + phosphate [cytoplasm] + GDP [cytoplasm] + KLMA 70313 OG M1 M8[Golgi] [Golgi]. KLMA_70313_OG_M1_M8_COPII_common_ERGLA_Ypt1p_Uso1p_bug1p_Bet3p_Bet5p_Trs20p_Trs23p_Trs31p_Trs33p COPII fusion, no gene assigned.
- 13 H2O[endoplasmic reticulum] + 13 ATP [endoplasmic reticulum] + KLMA_70313_OG_M1_M9 [endoplasmic reticulum] → 13 H+[endoplasmic reticulum] + 13 phosphate [endoplasmic reticulum] + 13 ADP [endoplasmic reticulum] + KLMA_70313_OG_M1_M9_misf [endoplasmic reticulum]. KLMA 70313 OG M1 M9 ERAD misfold sec Kar2p complex, no gene assigned.
- 3 H2O[endoplasmic reticulum] + KLMA_70313_OG_M1_M9_misf_G1 [endoplasmic reticulum] → 3 D-mannose [endoplasmic reticulum] + KLMA_70313_OG_M1_M9_misf_G2 [endoplasmic reticulum]. KLMA_70313_OG_M1_M9_ER demanosylation_s_ERAD3A_sec_Mns1p_complex, no gene assigned.
- 3 H2O[endoplasmic reticulum] + KLMA_70313_OG_M1_M9_misf_G2 [endoplasmic reticulum] → 3 D-mannose [endoplasmic reticulum] + KLMA_70313_OG_M1_M9_misf_G3 [endoplasmic reticulum]. KLMA_70313_OG_M1_M9_ERNG_FL_NG_Htm1p_Pdi1P complex ER demanosylation, no gene assigned.
- 130 H2O[endoplasmic reticulum] + 130 ATP [endoplasmic reticulum] + KLMA_70313_OG_M1_M9_misf2 [endoplasmic reticulum] → 130 H+[endoplasmic reticulum] + 130 phosphate [endoplasmic reticulum] + 130 ADP [endoplasmic reticulum] + KLMA_70313_OG_M1_M9_misfolding_acc [endoplasmic reticulum]. KLMA 70313 OG M1 M9 cycle accumulation sec acc kar2p complex, no gene assigned.
- 8 H2O[endoplasmic reticulum] + 8 ATP [endoplasmic reticulum] + KLMA_70354 [endoplasmic reticulum] → 8 H+[endoplasmic reticulum] + 8 phosphate [endoplasmic reticulum] + 8 ADP [endoplasmic reticulum] + KLMA_70354_misf [endoplasmic reticulum]. KLMA 70354 ERAD misfold sec Kar2p complex, no gene assigned.
- 80 H2O[endoplasmic reticulum] + 80 ATP [endoplasmic reticulum] + KLMA_70354_misf2 [endoplasmic reticulum] → 80 H+[endoplasmic reticulum] + 80 phosphate [endoplasmic reticulum] + 80 ADP [endoplasmic reticulum] + KLMA_70354_misfolding_acc [endoplasmic reticulum]. KLMA 70354 cycle accumulation sec acc kar2p complex, no gene assigned.
- H2O[endoplasmic reticulum] + GTP [endoplasmic reticulum] + KLMA_70354 [endoplasmic reticulum] → H+[endoplasmic reticulum] + GDP [endoplasmic reticulum] + phosphate [endoplasmic reticulum] + KLMA_70354_COP_coated [endoplasmic reticulum]. KLMA_70354_COPII_TransM_ERGL1B_sec_Sec12p_Sar1p_Sec23p_Sec24p_Bet1p_Bos1p_complex Pre budding complex forming for soluble proteins, no gene assigned.
- KLMA_70354_COP_coated [endoplasmic reticulum] → KLMA 70354 COP coated [cytoplasm]. KLMA_70354_COPII_common_ERGLA_Sec12p_Sar1p_Sec23p_Sec24p_Erv29p COPII formation, no gene assigned.
- H2O [cytoplasm] + GTP [cytoplasm] + KLMA 70354 COP coated [cytoplasm] → H+ [cytoplasm] + phosphate [cytoplasm] + GDP [cytoplasm] + KLMA_70354[Golgi] [Golgi]. KLMA_70354_COPII_common_ERGLA_Ypt1p_Uso1p_bug1p_Bet3p_Bet5p_Trs20p_Trs23p_Trs31p_Trs33p COPII fusion, no gene assigned.
- 3 H2O[endoplasmic reticulum] + KLMA_70377_G3M9 [endoplasmic reticulum] → 3 D-glucose[endoplasmic reticulum] + KLMA_70377_G2M9 [endoplasmic reticulum]. KLMA_70377_ERNG_FLI_NG_Cwh41p_complex ER Glycan trimming I, no gene assigned.
- 3 H2O[endoplasmic reticulum] + KLMA_70377_G2M9 [endoplasmic reticulum] → 3 D-glucose[endoplasmic reticulum] + KLMA_70377_G1M9 [endoplasmic reticulum]. KLMA_70377_ERNG_FLII_NG_Rot2p_complex ER Glycan trimming II, no gene assigned.
- 3 H2O[endoplasmic reticulum] + KLMA_70377_G1M9 [endoplasmic reticulum] → 3 D-glucose[endoplasmic reticulum] + KLMA_70377_M9 [endoplasmic reticulum]. KLMA_70377_ERNG_FLIII_NG_Rot2p_complex ER Glycan trimming III, no gene assigned.
- 3 H2O[endoplasmic reticulum] + KLMA_70377_M9 [endoplasmic reticulum] → 3 D-mannose [endoplasmic reticulum] + KLMA_70377_M8 [endoplasmic reticulum]. KLMA_70377_ERNG_FLIV_NG_Mns1p_complex ER demanosylation I, no gene assigned.
- H2O[endoplasmic reticulum] + GTP [endoplasmic reticulum] + KLMA_70377_M8 [endoplasmic reticulum] → H+[endoplasmic reticulum] + GDP [endoplasmic reticulum] + phosphate [endoplasmic reticulum] + KLMA_70377_M8_COP_coated [endoplasmic reticulum]. KLMA_70377_M8_COPII_TransM_ERGL1B_sec_Sec12p_Sar1p_Sec23p_Sec24p_Bet1p_Bos1p_complex Pre budding complex forming for soluble proteins, no gene assigned.
- KLMA_70377_M8_COP_coated [endoplasmic reticulum] → KLMA 70377 M8 COP coated [cytoplasm]. KLMA_70377_M8_COPII_common_ERGLA_Sec12p_Sar1p_Sec23p_Sec24p_Erv29p COPII formation, no gene assigned.
- H2O [cytoplasm] + GTP [cytoplasm] + KLMA 70377 M8 COP coated [cytoplasm] → H+ [cytoplasm] + phosphate [cytoplasm] + GDP [cytoplasm] + KLMA 70377 M8[Golgi] [Golgi]. KLMA_70377_M8_COPII_common_ERGLA_Ypt1p_Uso1p_bug1p_Bet3p_Bet5p_Trs20p_Trs23p_Trs31p_Trs33p COPII fusion, no gene assigned.
- 14 H2O[endoplasmic reticulum] + 14 ATP [endoplasmic reticulum] + KLMA_70377_M9 [endoplasmic reticulum] → 14 H+[endoplasmic reticulum] + 14 phosphate [endoplasmic reticulum] + 14 ADP [endoplasmic reticulum] + KLMA_70377_M9_misf [endoplasmic reticulum]. KLMA 70377 M9 ERAD misfold sec Kar2p complex, no gene assigned.
- 3 H2O[endoplasmic reticulum] + KLMA_70377_M9_misf_G1 [endoplasmic reticulum] → 3 D-mannose [endoplasmic reticulum] + KLMA_70377_M9_misf_G2 [endoplasmic reticulum]. KLMA_70377_M9_ER demanosylation_s_ERAD3A_sec_Mns1p_complex, no gene assigned.
- 3 H2O[endoplasmic reticulum] + KLMA_70377_M9_misf_G2 [endoplasmic reticulum] → 3 D-mannose [endoplasmic reticulum] + KLMA_70377_M9_misf_G3 [endoplasmic reticulum]. KLMA_70377_M9_ERNG_FL_NG_Htm1p_Pdi1P complex ER demanosylation, no gene assigned.
- 140 H2O[endoplasmic reticulum] + 140 ATP [endoplasmic reticulum] + KLMA_70377_M9_misf2 [endoplasmic reticulum] → 140 H+[endoplasmic reticulum] + 140 phosphate [endoplasmic reticulum] + 140 ADP [endoplasmic reticulum] + KLMA_70377_M9_misfolding_acc [endoplasmic reticulum]. KLMA 70377 M9 cycle accumulation sec acc kar2p complex, no gene assigned.
- 16 H2O[endoplasmic reticulum] + 16 ATP [endoplasmic reticulum] + KLMA_70381 [endoplasmic reticulum] → 16 H+[endoplasmic reticulum] + 16 phosphate [endoplasmic reticulum] + 16 ADP [endoplasmic reticulum] + KLMA_70381_misf [endoplasmic reticulum]. KLMA 70381 ERAD misfold sec Kar2p complex, no gene assigned.
- 160 H2O[endoplasmic reticulum] + 160 ATP [endoplasmic reticulum] + KLMA_70381_misf2 [endoplasmic reticulum] → 160 H+[endoplasmic reticulum] + 160 phosphate [endoplasmic reticulum] + 160 ADP [endoplasmic reticulum] + KLMA_70381_misfolding_acc [endoplasmic reticulum]. KLMA 70381 cycle accumulation sec acc kar2p complex, no gene assigned.